Cardiolipin Biosynthesis CL(a-13:0/i-20:0/i-13:0/a-15:0) (SMP0047962, PW048868)

Organism: Homo sapiens
Category: Disease

Summary
Cardiolipin (CL) is an important component of the inner mitochondrial membrane where it constitutes about 20% of the total lipid composition. It is essential for the optimal function of numerous enzymes that are involved in mitochondrial energy metabolism. (Wikipedia) Cardiolipin biosynthesis occurs mainly in the mitochondria, but there also exists an alternative synthesis route for CDP-diacylglycerol that takes place in the endoplasmic reticulum. This second route may supplement this pathway. All membrane-localized enzymes are coloured dark green in the image. First, dihydroxyacetone phosphate (or glycerone phosphate) from glycolysis is used by the cytosolic enzyme glycerol-3-phosphate dehydrogenase [NAD(+)] to synthesize sn-glycerol 3-phosphate. Second, the mitochondrial outer membrane enzyme glycerol-3-phosphate acyltransferase esterifies an acyl-group to the sn-1 position of sn-glycerol 3-phosphate to form 1-acyl-sn-glycerol 3-phosphate (lysophosphatidic acid or LPA). Third, the enzyme 1-acyl-sn-glycerol-3-phosphate acyltransferase converts LPA into phosphatidic acid (PA or 1,2-diacyl-sn-glycerol 3-phosphate) by esterifying an acyl-group to the sn-2 position of the glycerol backbone. PA is then transferred to the inner mitochondrial membrane to continue cardiolipin synthesis. Fourth, magnesium-dependent phosphatidate cytidylyltransferase catalyzes the conversion of PA into CDP-diacylglycerol. Fifth, CDP-diacylglycerol--glycerol-3-phosphate 3-phosphatidyltransferase synthesizes phosphatidylglycerophosphate (PGP). Sixth, phosphatidylglycerophosphatase and protein-tyrosine phosphatase dephosphorylates PGP to form phosphatidylglycerol (PG). Last, cardiolipin synthase catalyzes the synthesis of cardiolipin by transferring a phosphatidyl group from a second CDP-diacylglycerol to PG. It requires a divalent metal cation cofactor. Newly synthesized cardiolipins undergo remodeling, a process carried out by the enzyme tafazzin. A mutated tafazzin gene disrupts this post-synthetic remodeling and causes Barth syndrome (BTHS), an X-linked human disease (PMID: 16973164). BTHS patients seem to lack acyl specificity and consequently, many potential cardiolipin species can exist (PMID: 16226238).

Steps
1. NADH + Dihydroxyacetone phosphate + Hydrogen Ion => NAD + Glycerol 3-phosphate; catalyst: Glycerol-3-phosphate dehydrogenase [NAD(+)], cytoplasmic (GPD1)
2. Anteisotridecanoyl-CoA + Glycerol 3-phosphate => Coenzyme A + LPA(a-13:0/0:0); catalyst: Glycerol-3-phosphate acyltransferase 1, mitochondrial (GPAM)
3. LPA(a-13:0/0:0) + Isoeicosanoyl-CoA => Coenzyme A + PA(a-13:0/i-20:0); catalyst: 1-acyl-sn-glycerol-3-phosphate acyltransferase epsilon (AGPAT5)
4. Cytidine triphosphate + PA(a-13:0/i-20:0) => CDP-DG(a-13:0/i-20:0) + Pyrophosphate; catalyst: Phosphatidate cytidylyltransferase 2 (CDS2); EC 2.7.7.41
5. CDP-DG(a-13:0/i-20:0) + Glycerol 3-phosphate => Cytidine monophosphate + PGP(a-13:0/i-20:0); catalyst: CDP-diacylglycerol--glycerol-3-phosphate 3-phosphatidyltransferase, mitochondrial (PGS1); EC 2.7.8.5
6. Water + PGP(a-13:0/i-20:0) => PG(a-13:0/i-20:0) + Phosphate; catalyst: Phosphatidylglycerophosphatase and protein-tyrosine phosphatase 1 (PTPMT1)
7. PG(a-13:0/i-20:0) + CDP-DG(i-13:0/a-15:0) => Cytidine monophosphate + CL(a-13:0/i-20:0/i-13:0/a-15:0); catalyst: Cardiolipin synthase (CRLS1)

Linked pathways
Glycolysis via Dihydroxyacetone phosphate

Proteins
Phosphatidate cytidylyltransferase 2 (CDS2, O95674); Cardiolipin synthase (CRLS1, Q9UJA2); CDP-diacylglycerol--glycerol-3-phosphate 3-phosphatidyltransferase, mitochondrial (PGS1, Q32NB8); Glycerol-3-phosphate acyltransferase 1, mitochondrial (GPAM, Q9HCL2); Glycerol-3-phosphate dehydrogenase [NAD(+)], cytoplasmic (GPD1, P21695); Phosphatidylglycerophosphatase and protein-tyrosine phosphatase 1 (PTPMT1, Q8WUK0); 1-acyl-sn-glycerol-3-phosphate acyltransferase epsilon (AGPAT5, Q9NUQ2)

Metabolites
Anteisotridecanoyl-CoA; CDP-DG(a-13:0/i-20:0); CDP-DG(i-13:0/a-15:0); CL(a-13:0/i-20:0/i-13:0/a-15:0); Coenzyme A; Cytidine monophosphate; Cytidine triphosphate; Dihydroxyacetone phosphate; Glycerol 3-phosphate; Hydrogen Ion; Isoeicosanoyl-CoA; LPA(a-13:0/0:0); NAD; NADH; PA(a-13:0/i-20:0); PG(a-13:0/i-20:0); PGP(a-13:0/i-20:0); Phosphate; Pyrophosphate; Water

References
PMID 16678169, PMID 21173190, PMID 22409430, PMID 18238778, PMID 16460752, PMID 24549054, PMID 7772607, PMID 14702039, PMID 17974005